A KEGG organism pathway
Organism: Brevibacterium sp. BDJS002 (Prokaryotes > Bacteria > Actinomycetota > Brevibacterium)
Derived from the reference map by orthology, which does not show that the pathway is active here.
Only part of this genome's gene assignments is listed here.

[Reactions]
  Acrylic acid => Propenoyl-CoA. Acetyl-CoA + Acrylic acid <=> Acetate + Propenoyl-CoA (R05509, EC 2.8.3.12). Catalysed by glutaconate CoA-transferase, subunit B: PGC08_03025.
  Acrylamide => Acrylic acid. Acrylic acid + Ammonia <=> Acrylamide + H2O (R05551, EC 3.5.1.4). Catalysed by amidase: PGC08_18685.
  2-Phenylacetamide => Phenylacetic acid. 2-Phenylacetamide + H2O <=> Phenylacetic acid + Ammonia (R02540, EC 3.5.1.4). Catalysed by amidase: PGC08_18685.
  Phenylacetonitrile => Phenylacetic acid. Phenylacetonitrile + 2 H2O <=> Phenylacetic acid + Ammonia (R07855, EC 3.5.5.1). Catalysed by nitrilase: PGC08_07515.

This pathway is Styrene degradation - Brevibacterium sp. BDJS002.
KEGG pathway breb00643
Class: Metabolism > Xenobiotics biodegradation and metabolism
